Pseudomonas_aeruginosa_M74707_SEED_model (liaochen1988/Source_code_for_Pseudomonas_Metabolomics_Paper): beta-Alanine metabolism
Organism: Pseudomonas aeruginosa
9 reactions and 28 genes.
The model file names no subsystems; reactions are grouped by the subsystem or pathway that their identifiers have in BiGG, VMH, KEGG or MetaCyc, so a group may be only a fragment of its pathway.

- NAD + CoA + 3-Oxopropanoate <=> NADH + CO2 + Acetyl-CoA in the cytosol_0. 3 Oxopropanoate NAD oxidoreductase decarboxylating CoA acetylating (EC 1.2.1.18, 1.2.1.27), encoded by fig|287.6625.peg.1526 or fig|287.6625.peg.4644.
- H2O + N-Acetyl-beta-alanine <=> Acetate + beta-Alanine in the cytosol_0. N-Acetyl-beta-alanine amidohydrolase (EC 3.5.1.21), encoded by fig|287.6625.peg.1331.
- L-Alanine + 3-Oxopropanoate <=> Pyruvate + beta-Alanine in the cytosol_0. L-Alanine:3-oxopropanoate aminotransferase (EC 2.6.1.18), encoded by fig|287.6625.peg.5839 or fig|287.6625.peg.231 or fig|287.6625.peg.311 or fig|287.6625.peg.143.
- NADH + 2 H+ + beta-Alanine <=> H2O + NAD + 3-Aminopropanal in the cytosol_0. 3 aminopropanal NAD oxidoreductase (EC 1.2.1.-, 1.2.1.19, 1.2.1.3), encoded by fig|287.6625.peg.229 or fig|287.6625.peg.1043 or fig|287.6625.peg.5837 or fig|287.6625.peg.3011 or fig|287.6625.peg.3155 or fig|287.6625.peg.865 or fig|287.6625.peg.382.
- ATP + beta-Alanine + Pantoate => PPi + AMP + 2 H+ + PAN in the cytosol_0. Pantoate beta alanine ligase AMP forming (EC 6.3.2.1), encoded by fig|287.6625.peg.5218.
- CoA + 2 H+ + Hydracrylic acid <=> H2O + 3-Hydroxypropanoyl-CoA in the cytosol_0. rxn02261 (EC 3.1.2.4), encoded by fig|287.6625.peg.4647.
- 3-Hydroxypropanoyl-CoA <=> H2O + Acrylyl-CoA in the cytosol_0. 3-Hydroxypropionyl-CoA hydro-lyase (EC 4.2.1.116, 4.2.1.17), encoded by (fig|287.6625.peg.1653 or fig|287.6625.peg.2457 or fig|287.6625.peg.3422 or fig|287.6625.peg.5709 or fig|287.6625.peg.678 or fig|287.6625.peg.4269 or fig|287.6625.peg.2093 or fig|287.6625.peg.2274 or fig|287.6625.peg.4782) or fig|287.6625.peg.1907.
- beta-Alanyl-CoA <=> NH3 + Acrylyl-CoA in the cytosol_0. beta alanyl CoA ammonia lyase acryloyl CoA forming (EC 4.3.1.6), encoded by fig|287.6625.peg.5787.
- L-Aspartate + H+ => CO2 + beta-Alanine in the cytosol_0. L aspartate 1 carboxy lyase beta alanine forming (EC 4.1.1.11, 4.1.1.15), encoded by fig|287.6625.peg.5219.